Organism: Homo sapiens

Associated metabolites
DG(22:0/22:0/0:0); DG(22:0/22:1(13Z)/0:0); DG(22:0/22:2(13Z,16Z)/0:0); DG(22:0/22:4(7Z,10Z,13Z,16Z)/0:0); DG(22:0/22:5(4Z,7Z,10Z,13Z,16Z)/0:0); DG(22:0/22:5(7Z,10Z,13Z,16Z,19Z)/0:0); DG(22:0/22:6(4Z,7Z,10Z,13Z,16Z,19Z)/0:0); DG(22:0/24:0/0:0); DG(22:0/24:1(15Z)/0:0); DG(22:1(13Z)/14:0/0:0); DG(22:1(13Z)/14:1(9Z)/0:0); DG(22:1(13Z)/15:0/0:0); DG(22:1(13Z)/16:0/0:0); DG(22:1(13Z)/16:1(9Z)/0:0); DG(22:1(13Z)/18:0/0:0); DG(22:1(13Z)/18:1(11Z)/0:0); DG(22:1(13Z)/18:1(9Z)/0:0); DG(22:1(13Z)/18:2(9Z,12Z)/0:0); DG(22:1(13Z)/18:3(6Z,9Z,12Z)/0:0); DG(22:1(13Z)/18:3(9Z,12Z,15Z)/0:0); DG(22:1(13Z)/18:4(6Z,9Z,12Z,15Z)/0:0); DG(22:1(13Z)/20:0/0:0); DG(22:1(13Z)/20:1(11Z)/0:0); DG(22:1(13Z)/20:2(11Z,14Z)/0:0); DG(22:1(13Z)/20:3(5Z,8Z,11Z)/0:0); DG(22:1(13Z)/20:3(8Z,11Z,14Z)/0:0); DG(22:1(13Z)/20:4(5Z,8Z,11Z,14Z)/0:0); DG(22:1(13Z)/20:4(8Z,11Z,14Z,17Z)/0:0); DG(22:1(13Z)/20:5(5Z,8Z,11Z,14Z,17Z)/0:0); DG(22:1(13Z)/22:0/0:0); DG(22:1(13Z)/22:1(13Z)/0:0); DG(22:1(13Z)/22:2(13Z,16Z)/0:0); DG(22:1(13Z)/22:4(7Z,10Z,13Z,16Z)/0:0); DG(22:1(13Z)/22:5(4Z,7Z,10Z,13Z,16Z)/0:0); DG(22:1(13Z)/22:5(7Z,10Z,13Z,16Z,19Z)/0:0); DG(22:1(13Z)/22:6(4Z,7Z,10Z,13Z,16Z,19Z)/0:0); DG(22:1(13Z)/24:0/0:0); DG(22:1(13Z)/24:1(15Z)/0:0); DG(22:2(13Z,16Z)/14:0/0:0); DG(22:2(13Z,16Z)/14:1(9Z)/0:0); DG(22:2(13Z,16Z)/15:0/0:0); DG(22:2(13Z,16Z)/16:0/0:0); DG(22:2(13Z,16Z)/16:1(9Z)/0:0); DG(22:2(13Z,16Z)/18:0/0:0); DG(22:2(13Z,16Z)/18:1(11Z)/0:0); DG(22:2(13Z,16Z)/18:1(9Z)/0:0); DG(22:2(13Z,16Z)/18:2(9Z,12Z)/0:0); DG(22:2(13Z,16Z)/18:3(6Z,9Z,12Z)/0:0); DG(22:2(13Z,16Z)/18:3(9Z,12Z,15Z)/0:0); DG(22:2(13Z,16Z)/18:4(6Z,9Z,12Z,15Z)/0:0); DG(22:2(13Z,16Z)/20:0/0:0); DG(22:2(13Z,16Z)/20:1(11Z)/0:0); DG(22:2(13Z,16Z)/20:2(11Z,14Z)/0:0); DG(22:2(13Z,16Z)/20:3(5Z,8Z,11Z)/0:0); DG(22:2(13Z,16Z)/20:3(8Z,11Z,14Z)/0:0); DG(22:2(13Z,16Z)/20:4(5Z,8Z,11Z,14Z)/0:0); DG(22:2(13Z,16Z)/20:4(8Z,11Z,14Z,17Z)/0:0); DG(22:2(13Z,16Z)/20:5(5Z,8Z,11Z,14Z,17Z)/0:0); DG(22:2(13Z,16Z)/22:0/0:0); DG(22:2(13Z,16Z)/22:1(13Z)/0:0); DG(22:2(13Z,16Z)/22:2(13Z,16Z)/0:0); DG(22:2(13Z,16Z)/22:4(7Z,10Z,13Z,16Z)/0:0); DG(22:2(13Z,16Z)/22:5(4Z,7Z,10Z,13Z,16Z)/0:0); DG(22:2(13Z,16Z)/22:5(7Z,10Z,13Z,16Z,19Z)/0:0); DG(22:2(13Z,16Z)/22:6(4Z,7Z,10Z,13Z,16Z,19Z)/0:0); DG(22:2(13Z,16Z)/24:0/0:0); DG(22:2(13Z,16Z)/24:1(15Z)/0:0); DG(22:4(7Z,10Z,13Z,16Z)/14:0/0:0); DG(22:4(7Z,10Z,13Z,16Z)/14:1(9Z)/0:0); DG(22:4(7Z,10Z,13Z,16Z)/15:0/0:0); DG(22:4(7Z,10Z,13Z,16Z)/16:0/0:0); DG(22:4(7Z,10Z,13Z,16Z)/16:1(9Z)/0:0); DG(22:4(7Z,10Z,13Z,16Z)/18:0/0:0); DG(22:4(7Z,10Z,13Z,16Z)/18:1(11Z)/0:0); DG(22:4(7Z,10Z,13Z,16Z)/18:1(9Z)/0:0); DG(22:4(7Z,10Z,13Z,16Z)/18:2(9Z,12Z)/0:0); DG(22:4(7Z,10Z,13Z,16Z)/18:3(6Z,9Z,12Z)/0:0); DG(22:4(7Z,10Z,13Z,16Z)/18:3(9Z,12Z,15Z)/0:0); DG(22:4(7Z,10Z,13Z,16Z)/18:4(6Z,9Z,12Z,15Z)/0:0); DG(22:4(7Z,10Z,13Z,16Z)/20:0/0:0); DG(22:4(7Z,10Z,13Z,16Z)/20:1(11Z)/0:0); DG(22:4(7Z,10Z,13Z,16Z)/20:2(11Z,14Z)/0:0); DG(22:4(7Z,10Z,13Z,16Z)/20:3(5Z,8Z,11Z)/0:0); DG(22:4(7Z,10Z,13Z,16Z)/20:3(8Z,11Z,14Z)/0:0); DG(22:4(7Z,10Z,13Z,16Z)/20:4(5Z,8Z,11Z,14Z)/0:0); DG(22:4(7Z,10Z,13Z,16Z)/20:4(8Z,11Z,14Z,17Z)/0:0); DG(22:4(7Z,10Z,13Z,16Z)/20:5(5Z,8Z,11Z,14Z,17Z)/0:0); DG(22:4(7Z,10Z,13Z,16Z)/22:0/0:0); DG(22:4(7Z,10Z,13Z,16Z)/22:1(13Z)/0:0); DG(22:4(7Z,10Z,13Z,16Z)/22:2(13Z,16Z)/0:0); DG(22:4(7Z,10Z,13Z,16Z)/22:4(7Z,10Z,13Z,16Z)/0:0); DG(22:4(7Z,10Z,13Z,16Z)/22:5(4Z,7Z,10Z,13Z,16Z)/0:0); DG(22:4(7Z,10Z,13Z,16Z)/22:5(7Z,10Z,13Z,16Z,19Z)/0:0); DG(22:4(7Z,10Z,13Z,16Z)/22:6(4Z,7Z,10Z,13Z,16Z,19Z)/0:0); DG(22:4(7Z,10Z,13Z,16Z)/24:0/0:0); DG(22:4(7Z,10Z,13Z,16Z)/24:1(15Z)/0:0); DG(22:5(4Z,7Z,10Z,13Z,16Z)/14:0/0:0); DG(22:5(4Z,7Z,10Z,13Z,16Z)/14:1(9Z)/0:0); DG(22:5(4Z,7Z,10Z,13Z,16Z)/15:0/0:0); DG(22:5(4Z,7Z,10Z,13Z,16Z)/16:0/0:0); DG(22:5(4Z,7Z,10Z,13Z,16Z)/16:1(9Z)/0:0); DG(22:5(4Z,7Z,10Z,13Z,16Z)/18:0/0:0); DG(22:5(4Z,7Z,10Z,13Z,16Z)/18:1(11Z)/0:0); DG(22:5(4Z,7Z,10Z,13Z,16Z)/18:1(9Z)/0:0); DG(22:5(4Z,7Z,10Z,13Z,16Z)/18:2(9Z,12Z)/0:0); DG(22:5(4Z,7Z,10Z,13Z,16Z)/18:3(6Z,9Z,12Z)/0:0); DG(22:5(4Z,7Z,10Z,13Z,16Z)/18:3(9Z,12Z,15Z)/0:0); DG(22:5(4Z,7Z,10Z,13Z,16Z)/18:4(6Z,9Z,12Z,15Z)/0:0); DG(22:5(4Z,7Z,10Z,13Z,16Z)/20:0/0:0); DG(22:5(4Z,7Z,10Z,13Z,16Z)/20:1(11Z)/0:0); DG(22:5(4Z,7Z,10Z,13Z,16Z)/20:2(11Z,14Z)/0:0); DG(22:5(4Z,7Z,10Z,13Z,16Z)/20:3(5Z,8Z,11Z)/0:0); DG(22:5(4Z,7Z,10Z,13Z,16Z)/20:3(8Z,11Z,14Z)/0:0); DG(22:5(4Z,7Z,10Z,13Z,16Z)/20:4(5Z,8Z,11Z,14Z)/0:0); DG(22:5(4Z,7Z,10Z,13Z,16Z)/20:4(8Z,11Z,14Z,17Z)/0:0); DG(22:5(4Z,7Z,10Z,13Z,16Z)/20:5(5Z,8Z,11Z,14Z,17Z)/0:0); DG(22:5(4Z,7Z,10Z,13Z,16Z)/22:0/0:0); DG(22:5(4Z,7Z,10Z,13Z,16Z)/22:1(13Z)/0:0); DG(22:5(4Z,7Z,10Z,13Z,16Z)/22:2(13Z,16Z)/0:0); DG(22:5(4Z,7Z,10Z,13Z,16Z)/22:4(7Z,10Z,13Z,16Z)/0:0); DG(22:5(4Z,7Z,10Z,13Z,16Z)/22:5(4Z,7Z,10Z,13Z,16Z)/0:0); DG(22:5(4Z,7Z,10Z,13Z,16Z)/22:5(7Z,10Z,13Z,16Z,19Z)/0:0); DG(22:5(4Z,7Z,10Z,13Z,16Z)/22:6(4Z,7Z,10Z,13Z,16Z,19Z)/0:0); DG(22:5(4Z,7Z,10Z,13Z,16Z)/24:0/0:0); DG(22:5(4Z,7Z,10Z,13Z,16Z)/24:1(15Z)/0:0); DG(22:5(7Z,10Z,13Z,16Z,19Z)/14:0/0:0); DG(22:5(7Z,10Z,13Z,16Z,19Z)/14:1(9Z)/0:0); DG(22:5(7Z,10Z,13Z,16Z,19Z)/15:0/0:0); DG(22:5(7Z,10Z,13Z,16Z,19Z)/16:0/0:0); DG(22:5(7Z,10Z,13Z,16Z,19Z)/16:1(9Z)/0:0); DG(22:5(7Z,10Z,13Z,16Z,19Z)/18:0/0:0); DG(22:5(7Z,10Z,13Z,16Z,19Z)/18:1(11Z)/0:0); DG(22:5(7Z,10Z,13Z,16Z,19Z)/18:1(9Z)/0:0); DG(22:5(7Z,10Z,13Z,16Z,19Z)/18:2(9Z,12Z)/0:0); DG(22:5(7Z,10Z,13Z,16Z,19Z)/18:3(6Z,9Z,12Z)/0:0); DG(22:5(7Z,10Z,13Z,16Z,19Z)/18:3(9Z,12Z,15Z)/0:0); DG(22:5(7Z,10Z,13Z,16Z,19Z)/18:4(6Z,9Z,12Z,15Z)/0:0); DG(22:5(7Z,10Z,13Z,16Z,19Z)/20:0/0:0); DG(22:5(7Z,10Z,13Z,16Z,19Z)/20:1(11Z)/0:0); DG(22:5(7Z,10Z,13Z,16Z,19Z)/20:2(11Z,14Z)/0:0); DG(22:5(7Z,10Z,13Z,16Z,19Z)/20:3(5Z,8Z,11Z)/0:0); DG(22:5(7Z,10Z,13Z,16Z,19Z)/20:3(8Z,11Z,14Z)/0:0); DG(22:5(7Z,10Z,13Z,16Z,19Z)/20:4(5Z,8Z,11Z,14Z)/0:0); DG(22:5(7Z,10Z,13Z,16Z,19Z)/20:4(8Z,11Z,14Z,17Z)/0:0); DG(22:5(7Z,10Z,13Z,16Z,19Z)/20:5(5Z,8Z,11Z,14Z,17Z)/0:0); DG(22:5(7Z,10Z,13Z,16Z,19Z)/22:0/0:0); DG(22:5(7Z,10Z,13Z,16Z,19Z)/22:1(13Z)/0:0); DG(22:5(7Z,10Z,13Z,16Z,19Z)/22:2(13Z,16Z)/0:0); DG(22:5(7Z,10Z,13Z,16Z,19Z)/22:4(7Z,10Z,13Z,16Z)/0:0); DG(22:5(7Z,10Z,13Z,16Z,19Z)/22:5(4Z,7Z,10Z,13Z,16Z)/0:0); DG(22:5(7Z,10Z,13Z,16Z,19Z)/22:5(7Z,10Z,13Z,16Z,19Z)/0:0); DG(22:5(7Z,10Z,13Z,16Z,19Z)/22:6(4Z,7Z,10Z,13Z,16Z,19Z)/0:0); DG(22:5(7Z,10Z,13Z,16Z,19Z)/24:0/0:0); DG(22:5(7Z,10Z,13Z,16Z,19Z)/24:1(15Z)/0:0); DG(22:6(4Z,7Z,10Z,13Z,16Z,19Z)/14:0/0:0); DG(22:6(4Z,7Z,10Z,13Z,16Z,19Z)/14:1(9Z)/0:0); DG(22:6(4Z,7Z,10Z,13Z,16Z,19Z)/15:0/0:0); DG(22:6(4Z,7Z,10Z,13Z,16Z,19Z)/16:0/0:0); DG(22:6(4Z,7Z,10Z,13Z,16Z,19Z)/16:1(9Z)/0:0); DG(22:6(4Z,7Z,10Z,13Z,16Z,19Z)/18:0/0:0); DG(22:6(4Z,7Z,10Z,13Z,16Z,19Z)/18:1(11Z)/0:0); DG(22:6(4Z,7Z,10Z,13Z,16Z,19Z)/18:1(9Z)/0:0); DG(22:6(4Z,7Z,10Z,13Z,16Z,19Z)/18:2(9Z,12Z)/0:0); DG(22:6(4Z,7Z,10Z,13Z,16Z,19Z)/18:3(6Z,9Z,12Z)/0:0); DG(22:6(4Z,7Z,10Z,13Z,16Z,19Z)/18:3(9Z,12Z,15Z)/0:0); DG(22:6(4Z,7Z,10Z,13Z,16Z,19Z)/18:4(6Z,9Z,12Z,15Z)/0:0); DG(22:6(4Z,7Z,10Z,13Z,16Z,19Z)/20:0/0:0); DG(22:6(4Z,7Z,10Z,13Z,16Z,19Z)/20:1(11Z)/0:0); DG(22:6(4Z,7Z,10Z,13Z,16Z,19Z)/20:2(11Z,14Z)/0:0); DG(22:6(4Z,7Z,10Z,13Z,16Z,19Z)/20:3(5Z,8Z,11Z)/0:0); DG(22:6(4Z,7Z,10Z,13Z,16Z,19Z)/20:3(8Z,11Z,14Z)/0:0); DG(22:6(4Z,7Z,10Z,13Z,16Z,19Z)/20:4(5Z,8Z,11Z,14Z)/0:0); DG(22:6(4Z,7Z,10Z,13Z,16Z,19Z)/20:4(8Z,11Z,14Z,17Z)/0:0); DG(22:6(4Z,7Z,10Z,13Z,16Z,19Z)/20:5(5Z,8Z,11Z,14Z,17Z)/0:0); DG(22:6(4Z,7Z,10Z,13Z,16Z,19Z)/22:0/0:0); DG(22:6(4Z,7Z,10Z,13Z,16Z,19Z)/22:1(13Z)/0:0); DG(22:6(4Z,7Z,10Z,13Z,16Z,19Z)/22:2(13Z,16Z)/0:0); DG(22:6(4Z,7Z,10Z,13Z,16Z,19Z)/22:4(7Z,10Z,13Z,16Z)/0:0); DG(22:6(4Z,7Z,10Z,13Z,16Z,19Z)/22:5(4Z,7Z,10Z,13Z,16Z)/0:0); DG(22:6(4Z,7Z,10Z,13Z,16Z,19Z)/22:5(7Z,10Z,13Z,16Z,19Z)/0:0); DG(22:6(4Z,7Z,10Z,13Z,16Z,19Z)/22:6(4Z,7Z,10Z,13Z,16Z,19Z)/0:0); DG(22:6(4Z,7Z,10Z,13Z,16Z,19Z)/24:0/0:0); DG(22:6(4Z,7Z,10Z,13Z,16Z,19Z)/24:1(15Z)/0:0); DG(24:0/14:0/0:0); DG(24:0/14:1(9Z)/0:0); DG(24:0/15:0/0:0); DG(24:0/16:0/0:0); DG(24:0/16:1(9Z)/0:0); DG(24:0/18:0/0:0); DG(24:0/18:1(11Z)/0:0); DG(24:0/18:1(9Z)/0:0); DG(24:0/18:2(9Z,12Z)/0:0); DG(24:0/18:3(6Z,9Z,12Z)/0:0); DG(24:0/18:3(9Z,12Z,15Z)/0:0); DG(24:0/18:4(6Z,9Z,12Z,15Z)/0:0); DG(24:0/20:0/0:0); DG(24:0/20:1(11Z)/0:0); DG(24:0/20:2(11Z,14Z)/0:0); DG(24:0/20:3(5Z,8Z,11Z)/0:0); DG(24:0/20:3(8Z,11Z,14Z)/0:0); DG(24:0/20:4(5Z,8Z,11Z,14Z)/0:0); DG(24:0/20:4(8Z,11Z,14Z,17Z)/0:0); DG(24:0/20:5(5Z,8Z,11Z,14Z,17Z)/0:0); DG(24:0/22:0/0:0); DG(24:0/22:1(13Z)/0:0); DG(24:0/22:2(13Z,16Z)/0:0); DG(24:0/22:4(7Z,10Z,13Z,16Z)/0:0); DG(24:0/22:5(4Z,7Z,10Z,13Z,16Z)/0:0); DG(24:0/22:5(7Z,10Z,13Z,16Z,19Z)/0:0); DG(24:0/22:6(4Z,7Z,10Z,13Z,16Z,19Z)/0:0); DG(24:0/24:0/0:0); DG(24:0/24:1(15Z)/0:0); DG(24:1(15Z)/14:0/0:0); DG(24:1(15Z)/14:1(9Z)/0:0); DG(24:1(15Z)/15:0/0:0); DG(24:1(15Z)/16:0/0:0); DG(24:1(15Z)/16:1(9Z)/0:0); DG(24:1(15Z)/18:0/0:0); DG(24:1(15Z)/18:1(11Z)/0:0); DG(24:1(15Z)/18:1(9Z)/0:0); DG(24:1(15Z)/18:2(9Z,12Z)/0:0); DG(24:1(15Z)/18:3(6Z,9Z,12Z)/0:0); DG(24:1(15Z)/18:3(9Z,12Z,15Z)/0:0); DG(24:1(15Z)/18:4(6Z,9Z,12Z,15Z)/0:0); DG(24:1(15Z)/20:0/0:0); DG(24:1(15Z)/20:1(11Z)/0:0); DG(24:1(15Z)/20:2(11Z,14Z)/0:0); DG(24:1(15Z)/20:3(5Z,8Z,11Z)/0:0); DG(24:1(15Z)/20:3(8Z,11Z,14Z)/0:0); DG(24:1(15Z)/20:4(5Z,8Z,11Z,14Z)/0:0); DG(24:1(15Z)/20:4(8Z,11Z,14Z,17Z)/0:0); DG(24:1(15Z)/20:5(5Z,8Z,11Z,14Z,17Z)/0:0); DG(24:1(15Z)/22:0/0:0); DG(24:1(15Z)/22:1(13Z)/0:0); DG(24:1(15Z)/22:2(13Z,16Z)/0:0); DG(24:1(15Z)/22:4(7Z,10Z,13Z,16Z)/0:0); DG(24:1(15Z)/22:5(4Z,7Z,10Z,13Z,16Z)/0:0); DG(24:1(15Z)/22:5(7Z,10Z,13Z,16Z,19Z)/0:0); DG(24:1(15Z)/22:6(4Z,7Z,10Z,13Z,16Z,19Z)/0:0); DG(24:1(15Z)/24:0/0:0); DG(24:1(15Z)/24:1(15Z)/0:0); Calcium; Magnesium; Adenosine triphosphate; ADP; DG(O-16:0/18:0/0:0) (PMID 12486725); DG(O-18:0/2:0/0:0); DG(14:0/0:0/14:0); DG(14:0/0:0/15:0); DG(14:0/0:0/16:0); DG(14:0/0:0/18:0); DG(14:0/0:0/20:0); DG(14:0/0:0/22:0); DG(14:0/0:0/24:0); DG(14:0/0:0/14:1n5); DG(14:0/0:0/16:1n7); DG(14:0/0:0/18:1n7); DG(14:0/0:0/18:1n9); DG(14:0/0:0/20:1n9); DG(14:0/0:0/20:3n9); DG(14:0/0:0/22:1n9); DG(14:0/0:0/24:1n9); DG(14:0/0:0/18:2n6); DG(14:0/0:0/18:3n6); DG(14:0/0:0/20:2n6); DG(14:0/0:0/20:3n6); DG(14:0/0:0/20:4n6); DG(14:0/0:0/22:2n6); DG(14:0/0:0/22:4n6); DG(14:0/0:0/22:5n6); DG(14:0/0:0/18:3n3); DG(14:0/0:0/18:4n3); DG(14:0/0:0/20:4n3); DG(14:0/0:0/20:5n3); DG(14:0/0:0/22:5n3); DG(14:0/0:0/22:6n3); DG(15:0/0:0/15:0); DG(15:0/0:0/16:0); DG(15:0/0:0/18:0); DG(15:0/0:0/20:0); DG(15:0/0:0/22:0); DG(15:0/0:0/24:0); DG(15:0/0:0/14:1n5); DG(15:0/0:0/16:1n7); DG(15:0/0:0/18:1n7); DG(15:0/0:0/18:1n9); DG(15:0/0:0/20:1n9); DG(15:0/0:0/20:3n9); DG(15:0/0:0/22:1n9); DG(15:0/0:0/24:1n9); DG(15:0/0:0/18:2n6); DG(15:0/0:0/18:3n6); DG(15:0/0:0/20:2n6); DG(15:0/0:0/20:3n6); DG(15:0/0:0/20:4n6); DG(15:0/0:0/22:2n6); DG(15:0/0:0/22:4n6); DG(15:0/0:0/22:5n6); DG(15:0/0:0/18:3n3); DG(15:0/0:0/18:4n3); DG(15:0/0:0/20:4n3); DG(15:0/0:0/20:5n3); DG(15:0/0:0/22:5n3); DG(15:0/0:0/22:6n3); DG(16:0/0:0/18:0); DG(16:0/0:0/20:0); DG(16:0/0:0/22:0); DG(16:0/0:0/24:0); DG(16:0/0:0/14:1n5); DG(16:0/0:0/16:1n7); DG(16:0/0:0/18:1n7); DG(16:0/0:0/18:1n9); DG(16:0/0:0/20:1n9); DG(16:0/0:0/20:3n9); DG(16:0/0:0/22:1n9); DG(16:0/0:0/24:1n9); DG(16:0/0:0/18:2n6); DG(16:0/0:0/18:3n6); DG(16:0/0:0/20:2n6); DG(16:0/0:0/20:3n6); DG(16:0/0:0/20:4n6); DG(16:0/0:0/22:2n6); DG(16:0/0:0/22:4n6); DG(16:0/0:0/22:5n6); DG(16:0/0:0/18:3n3); DG(16:0/0:0/18:4n3); DG(16:0/0:0/20:4n3); DG(16:0/0:0/20:5n3); DG(16:0/0:0/22:5n3); DG(16:0/0:0/22:6n3); DG(18:0/0:0/18:0); DG(18:0/0:0/20:0); DG(18:0/0:0/22:0); DG(18:0/0:0/24:0); DG(18:0/0:0/14:1n5); DG(18:0/0:0/16:1n7); DG(18:0/0:0/18:1n7); DG(18:0/0:0/18:1n9); DG(18:0/0:0/20:1n9); DG(18:0/0:0/20:3n9); DG(18:0/0:0/22:1n9); DG(18:0/0:0/24:1n9); DG(18:0/0:0/18:2n6); DG(18:0/0:0/18:3n6); DG(18:0/0:0/20:2n6); DG(18:0/0:0/20:3n6); DG(18:0/0:0/20:4n6); DG(18:0/0:0/22:2n6); DG(18:0/0:0/22:4n6); DG(18:0/0:0/22:5n6); DG(18:0/0:0/18:3n3); DG(18:0/0:0/18:4n3); DG(18:0/0:0/20:4n3); DG(18:0/0:0/20:5n3); DG(18:0/0:0/22:5n3); DG(18:0/0:0/22:6n3); DG(20:0/0:0/20:0); DG(20:0/0:0/22:0); DG(20:0/0:0/24:0); DG(20:0/0:0/14:1n5); DG(20:0/0:0/16:1n7); DG(20:0/0:0/18:1n7); DG(20:0/0:0/18:1n9); DG(20:0/0:0/20:1n9); DG(20:0/0:0/20:3n9); DG(20:0/0:0/22:1n9); DG(20:0/0:0/24:1n9); DG(20:0/0:0/18:2n6); DG(20:0/0:0/18:3n6); DG(20:0/0:0/20:2n6); DG(20:0/0:0/20:3n6); DG(20:0/0:0/20:4n6); DG(20:0/0:0/22:2n6); DG(20:0/0:0/22:4n6); DG(20:0/0:0/22:5n6); DG(20:0/0:0/18:3n3); DG(20:0/0:0/18:4n3); DG(20:0/0:0/20:4n3); DG(20:0/0:0/20:5n3); DG(20:0/0:0/22:5n3); DG(20:0/0:0/22:6n3); DG(22:0/0:0/22:0); DG(22:0/0:0/24:0); DG(22:0/0:0/14:1n5); DG(22:0/0:0/16:1n7); DG(22:0/0:0/18:1n7); DG(22:0/0:0/18:1n9); DG(22:0/0:0/20:1n9); DG(22:0/0:0/20:3n9); DG(22:0/0:0/22:1n9); DG(22:0/0:0/24:1n9); DG(22:0/0:0/18:2n6); DG(22:0/0:0/18:3n6); DG(22:0/0:0/20:2n6); DG(22:0/0:0/20:3n6); DG(22:0/0:0/20:4n6); DG(22:0/0:0/22:2n6); DG(22:0/0:0/22:4n6); DG(22:0/0:0/22:5n6); DG(22:0/0:0/18:3n3); DG(22:0/0:0/18:4n3); DG(22:0/0:0/20:4n3); DG(22:0/0:0/20:5n3); DG(22:0/0:0/22:5n3); DG(22:0/0:0/22:6n3); DG(24:0/0:0/24:0); DG(24:0/0:0/14:1n5); DG(24:0/0:0/16:1n7); DG(24:0/0:0/18:1n7); DG(24:0/0:0/18:1n9); DG(24:0/0:0/20:1n9); DG(24:0/0:0/20:3n9); DG(24:0/0:0/22:1n9); DG(24:0/0:0/24:1n9); DG(24:0/0:0/18:2n6); DG(24:0/0:0/18:3n6); DG(24:0/0:0/20:2n6); DG(24:0/0:0/20:3n6); DG(24:0/0:0/20:4n6); DG(24:0/0:0/22:2n6); DG(24:0/0:0/22:4n6); DG(24:0/0:0/22:5n6); DG(24:0/0:0/18:3n3); DG(24:0/0:0/18:4n3); DG(24:0/0:0/20:4n3); DG(24:0/0:0/20:5n3); DG(24:0/0:0/22:5n3); DG(24:0/0:0/22:6n3); DG(14:1n5/0:0/14:1n5); DG(14:1n5/0:0/16:1n7); DG(14:1n5/0:0/18:1n7); DG(14:1n5/0:0/18:1n9); DG(14:1n5/0:0/20:1n9); DG(14:1n5/0:0/20:3n9); DG(14:1n5/0:0/22:1n9); DG(14:1n5/0:0/24:1n9); DG(14:1n5/0:0/18:2n6); DG(14:1n5/0:0/18:3n6); DG(14:1n5/0:0/20:2n6); DG(14:1n5/0:0/20:3n6); DG(14:1n5/0:0/20:4n6); DG(14:1n5/0:0/22:2n6); DG(14:1n5/0:0/22:4n6); DG(14:1n5/0:0/22:5n6); DG(14:1n5/0:0/18:3n3); DG(14:1n5/0:0/18:4n3); DG(14:1n5/0:0/20:4n3); DG(14:1n5/0:0/20:5n3); DG(14:1n5/0:0/22:5n3); DG(14:1n5/0:0/22:6n3); DG(16:1n7/0:0/16:1n7); DG(16:1n7/0:0/18:1n7); DG(16:1n7/0:0/18:1n9); DG(16:1n7/0:0/20:1n9); DG(16:1n7/0:0/20:3n9); DG(16:1n7/0:0/22:1n9); DG(16:1n7/0:0/24:1n9); DG(16:1n7/0:0/18:2n6); DG(16:1n7/0:0/18:3n6); DG(16:1n7/0:0/20:2n6); DG(16:1n7/0:0/20:3n6); DG(16:1n7/0:0/20:4n6); DG(16:1n7/0:0/22:2n6); DG(16:1n7/0:0/22:4n6); DG(16:1n7/0:0/22:5n6); DG(16:1n7/0:0/18:3n3); DG(16:1n7/0:0/18:4n3); DG(16:1n7/0:0/20:4n3); DG(16:1n7/0:0/20:5n3); DG(16:1n7/0:0/22:5n3); DG(16:1n7/0:0/22:6n3); DG(18:1n7/0:0/18:1n7); DG(18:1n7/0:0/18:1n9); DG(18:1n7/0:0/20:1n9); DG(18:1n7/0:0/20:3n9); DG(18:1n7/0:0/22:1n9); DG(18:1n7/0:0/24:1n9); DG(18:1n7/0:0/18:2n6); DG(18:1n7/0:0/18:3n6); DG(18:1n7/0:0/20:2n6); DG(18:1n7/0:0/20:3n6); DG(18:1n7/0:0/20:4n6); DG(18:1n7/0:0/22:2n6); DG(18:1n7/0:0/22:4n6); DG(18:1n7/0:0/22:5n6); DG(18:1n7/0:0/18:3n3); DG(18:1n7/0:0/18:4n3); DG(18:1n7/0:0/20:4n3); DG(18:1n7/0:0/20:5n3); DG(18:1n7/0:0/22:5n3); DG(18:1n7/0:0/22:6n3); DG(18:1n9/0:0/18:1n9); DG(18:1n9/0:0/20:1n9); DG(18:1n9/0:0/20:3n9); DG(18:1n9/0:0/22:1n9); DG(18:1n9/0:0/24:1n9); DG(18:1n9/0:0/18:2n6); DG(18:1n9/0:0/18:3n6); DG(18:1n9/0:0/20:2n6); DG(18:1n9/0:0/20:3n6); DG(18:1n9/0:0/20:4n6); DG(18:1n9/0:0/22:2n6); DG(18:1n9/0:0/22:4n6); DG(18:1n9/0:0/22:5n6); DG(18:1n9/0:0/18:3n3); DG(18:1n9/0:0/18:4n3); DG(18:1n9/0:0/20:4n3); DG(18:1n9/0:0/20:5n3); DG(18:1n9/0:0/22:5n3); DG(18:1n9/0:0/22:6n3); DG(20:1n9/0:0/20:1n9); DG(20:1n9/0:0/20:3n9); DG(20:1n9/0:0/22:1n9); DG(20:1n9/0:0/24:1n9); DG(20:1n9/0:0/18:2n6); DG(20:1n9/0:0/18:3n6); DG(20:1n9/0:0/20:2n6); DG(20:1n9/0:0/20:3n6); DG(20:1n9/0:0/20:4n6); DG(20:1n9/0:0/22:2n6); DG(20:1n9/0:0/22:4n6); DG(20:1n9/0:0/22:5n6); DG(20:1n9/0:0/18:3n3); DG(20:1n9/0:0/18:4n3); DG(20:1n9/0:0/20:4n3); DG(20:1n9/0:0/20:5n3); DG(20:1n9/0:0/22:5n3); DG(20:1n9/0:0/22:6n3); DG(20:3n9/0:0/20:3n9); DG(20:3n9/0:0/22:1n9); DG(20:3n9/0:0/24:1n9); DG(20:3n9/0:0/18:2n6); DG(20:3n9/0:0/18:3n6); DG(20:3n9/0:0/20:2n6); DG(20:3n9/0:0/20:3n6); DG(20:3n9/0:0/20:4n6); DG(20:3n9/0:0/22:2n6); DG(20:3n9/0:0/22:4n6); DG(20:3n9/0:0/22:5n6); DG(20:3n9/0:0/18:3n3); DG(20:3n9/0:0/18:4n3); DG(20:3n9/0:0/20:4n3); DG(20:3n9/0:0/20:5n3); DG(20:3n9/0:0/22:5n3); DG(20:3n9/0:0/22:6n3); DG(22:1n9/0:0/22:1n9); DG(22:1n9/0:0/24:1n9); DG(22:1n9/0:0/18:2n6); DG(22:1n9/0:0/18:3n6); DG(22:1n9/0:0/20:2n6); DG(22:1n9/0:0/20:3n6); DG(22:1n9/0:0/20:4n6); DG(22:1n9/0:0/22:2n6); DG(22:1n9/0:0/22:4n6); DG(22:1n9/0:0/22:5n6); DG(22:1n9/0:0/18:3n3); DG(22:1n9/0:0/18:4n3); DG(22:1n9/0:0/20:4n3); DG(22:1n9/0:0/20:5n3); DG(22:1n9/0:0/22:5n3); DG(22:1n9/0:0/22:6n3); DG(24:1n9/0:0/24:1n9); DG(24:1n9/0:0/18:2n6); DG(24:1n9/0:0/18:3n6); DG(24:1n9/0:0/20:2n6); DG(24:1n9/0:0/20:3n6); DG(24:1n9/0:0/20:4n6); DG(24:1n9/0:0/22:2n6); DG(24:1n9/0:0/22:4n6); DG(24:1n9/0:0/22:5n6); DG(24:1n9/0:0/18:3n3); DG(24:1n9/0:0/18:4n3); DG(24:1n9/0:0/20:4n3); DG(24:1n9/0:0/20:5n3); DG(24:1n9/0:0/22:5n3); DG(24:1n9/0:0/22:6n3); DG(18:2n6/0:0/18:2n6); DG(18:2n6/0:0/18:3n6); DG(18:2n6/0:0/20:2n6); DG(18:2n6/0:0/20:3n6); DG(18:2n6/0:0/20:4n6); DG(18:2n6/0:0/22:2n6); DG(18:2n6/0:0/22:4n6); DG(18:2n6/0:0/22:5n6); DG(18:2n6/0:0/18:3n3); DG(18:2n6/0:0/18:4n3); DG(18:2n6/0:0/20:4n3); DG(18:2n6/0:0/20:5n3); DG(18:2n6/0:0/22:5n3); DG(18:2n6/0:0/22:6n3); DG(18:3n6/0:0/18:3n6); DG(18:3n6/0:0/20:2n6); DG(18:3n6/0:0/20:3n6); DG(18:3n6/0:0/20:4n6); DG(18:3n6/0:0/22:2n6); DG(18:3n6/0:0/22:4n6); DG(18:3n6/0:0/22:5n6); DG(18:3n6/0:0/18:3n3); DG(18:3n6/0:0/18:4n3); DG(18:3n6/0:0/20:4n3); DG(18:3n6/0:0/20:5n3); DG(18:3n6/0:0/22:5n3); DG(18:3n6/0:0/22:6n3); DG(20:2n6/0:0/20:2n6); DG(20:2n6/0:0/20:3n6); DG(20:2n6/0:0/20:4n6); DG(20:2n6/0:0/22:2n6); DG(20:2n6/0:0/22:4n6); DG(20:2n6/0:0/22:5n6); DG(20:2n6/0:0/18:3n3); DG(20:2n6/0:0/18:4n3); DG(20:2n6/0:0/20:4n3); DG(20:2n6/0:0/20:5n3); DG(20:2n6/0:0/22:5n3); DG(20:2n6/0:0/22:6n3); DG(20:3n6/0:0/20:3n6); DG(20:3n6/0:0/20:4n6); DG(20:3n6/0:0/22:2n6); DG(20:3n6/0:0/22:4n6); DG(20:3n6/0:0/22:5n6); DG(20:3n6/0:0/18:3n3); DG(20:3n6/0:0/18:4n3); DG(20:3n6/0:0/20:4n3); DG(20:3n6/0:0/20:5n3); DG(20:3n6/0:0/22:5n3); DG(20:3n6/0:0/22:6n3); DG(20:4n6/0:0/20:4n6); DG(20:4n6/0:0/22:2n6); DG(20:4n6/0:0/22:4n6); DG(20:4n6/0:0/22:5n6); DG(20:4n6/0:0/18:3n3); DG(20:4n6/0:0/18:4n3); DG(20:4n6/0:0/20:4n3); DG(20:4n6/0:0/20:5n3); DG(20:4n6/0:0/22:5n3); DG(20:4n6/0:0/22:6n3); DG(22:2n6/0:0/22:2n6); DG(22:2n6/0:0/22:4n6); DG(22:2n6/0:0/22:5n6); DG(22:2n6/0:0/18:3n3); DG(22:2n6/0:0/18:4n3); DG(22:2n6/0:0/20:4n3); DG(22:2n6/0:0/20:5n3); DG(22:2n6/0:0/22:5n3); DG(22:2n6/0:0/22:6n3); DG(22:4n6/0:0/22:4n6); DG(22:4n6/0:0/22:5n6); DG(22:4n6/0:0/18:3n3); DG(22:4n6/0:0/18:4n3); DG(22:4n6/0:0/20:4n3); DG(22:4n6/0:0/20:5n3); DG(22:4n6/0:0/22:5n3); DG(22:4n6/0:0/22:6n3); DG(22:5n6/0:0/22:5n6); DG(22:5n6/0:0/18:3n3); DG(22:5n6/0:0/18:4n3); DG(22:5n6/0:0/20:4n3); DG(22:5n6/0:0/20:5n3); DG(22:5n6/0:0/22:5n3); DG(22:5n6/0:0/22:6n3); DG(18:3n3/0:0/18:3n3); DG(18:3n3/0:0/18:4n3); DG(18:3n3/0:0/20:4n3); DG(18:3n3/0:0/20:5n3); DG(18:3n3/0:0/22:5n3); DG(18:3n3/0:0/22:6n3); DG(18:4n3/0:0/18:4n3); DG(18:4n3/0:0/20:4n3); DG(18:4n3/0:0/20:5n3); DG(18:4n3/0:0/22:5n3); DG(18:4n3/0:0/22:6n3); DG(20:4n3/0:0/20:4n3); DG(20:4n3/0:0/20:5n3); DG(20:4n3/0:0/22:5n3); DG(20:4n3/0:0/22:6n3); DG(20:5n3/0:0/20:5n3); DG(20:5n3/0:0/22:5n3); DG(20:5n3/0:0/22:6n3); DG(22:5n3/0:0/22:5n3); DG(22:5n3/0:0/22:6n3); DG(22:6n3/0:0/22:6n3); Diacylglycerol

Gene Ontology
Function: protein kinase c activity; protein serine/threonine kinase activity; protein kinase activity; nucleoside binding; binding; catalytic activity; transferase activity; transferase activity, transferring phosphorus-containing groups; kinase activity; atp binding; purine nucleoside binding; adenyl nucleotide binding; adenyl ribonucleotide binding
Process: metabolic process; cellular metabolic process; phosphorus metabolic process; protein amino acid phosphorylation; phosphorylation; signaling pathway; signaling; intracellular signaling pathway; phosphate metabolic process

References
PMID 15489334, PMID 19608861, PMID 18691976, PMID 19369195, PMID 15164054, PMID 17344846, PMID 17192257, PMID 7686153, PMID 7983077, PMID 8444877, PMID 10636891, PMID 16252004

Protein: Protein kinase C theta type (gene PRKCQ, UniProt Q04759, HMDBP01849, locus 10p15); also called nPKC-theta (part 2 of 2)